Pathway: Protein export - Acinetobacter sp. NyZ410
KEGG pathway acny03060
Organism: Acinetobacter sp. NyZ410 (Prokaryotes > Bacteria > other Gammaproteobacteria > Acinetobacter)
Projected from a reference pathway through KEGG orthologs, so not all of it need apply to this organism.
Only part of this genome's gene assignments is listed here.
Class: Genetic Information Processing > Folding, sorting and degradation

The protein export is the active transport of proteins from the cytoplasm to the exterior of the cell, or to the periplasmic compartment in Gram-negative bacteria. The sec dependent pathway is the general protein export system that transports newly synthesized proteins into or across the cell membrane. The translocation channel is formed from a conserved trimeric membrane protein complex, called the Sec61/SecY complex. The twin-arginine translocation (Tat) pathway is another protein transport system that transports folded proteins in bacteria, archaea, and chloroplasts. Many Tat systems comprise three functionally different membrane proteins, TatA, TatB, and TatC, but TatA and TatE seem to have overlapping functions, with TatA having by far the more important role.

Genes:
- ffs (MTO68_13010): signal recognition particle 4.5S RNA [K01983]
- secF (MTO68_03195): preprotein translocase subunit SecF [K03074]
- secG (MTO68_01605): preprotein translocase subunit SecG [K03075]
- secY (MTO68_20675): preprotein translocase subunit SecY [K03076]
- lspA (MTO68_00200): signal peptidase II [K03101; EC 3.4.23.36]
- ftsY (MTO68_13380): fused signal recognition particle receptor [K03110]
- tatC (MTO68_17685): sec-independent protein translocase protein TatC [K03118]
- yajC (MTO68_03205): preprotein translocase subunit YajC [K03210]
- yidC (MTO68_23075): YidC/Oxa1 family membrane protein insertase [K03217]
